One subsystem of AGORA2 Klebsiella pneumoniae VAKPC297, a genome-scale metabolic model of Klebsiella pneumoniae VAKPC297, version 2.01: 6 reactions and 16 genes.
Reactions are grouped by the subsystem they have in other AGORA2 strains.

reaction | equation | compartment | EC | gene rule | PMID
GTP:alpha-D-glucose-1-phosphate guanylyltransferase | D-Glucose 1-phosphate + GTP + proton => GDP-glucose + Diphosphate | cytoplasm | - | HK45_RS07415 or WP_002898180.1 | -
CDP-3,6-dideoxy-D-glucose 2-epimerase | CDP-3,6-dideoxy-D-glucose <=> CDP-3,6-dideoxy-D-mannose | cytoplasm | - | HK45_RS21480 | -
ADP:glucose-1-phosphate adenylyltransferase | ADP + D-Glucose 1-phosphate + proton <=> ADP alpha-D-glucoside(2-) + hydrogenphosphate | cytoplasm | - | WP_002915159.1 | -
Glucose-1-Phosphate Thymidylyltransferase | dTTP + D-Glucose 1-phosphate + proton => dTDP-glucose(2-) + Diphosphate | cytoplasm | 2.7.7.24 | HK45_RS14600 or WP_004152486.1 or WP_002883307.1 or HK45_RS21465 | -
DTDPglucose 4, 6-Dehydratase | dTDP-glucose(2-) => dTDP-4-dehydro-6-deoxy-alpha-D-glucose(2-) + Water | cytoplasm | 4.2.1.46 | WP_002883303.1 or HK45_RS21470 or HK45_RS14605 or HK45_RS14560 or WP_004152487.1 or HK45_RS14580 | -
ATP:D-ribose-5-phosphate 1-phosphotransferase | ATP + alpha-D-Ribose 5-phosphate <=> ADP + proton + D-Ribose 1,5-bisphosphate | cytoplasm | - | WP_002910100.1 or HK45_RS07755 | -

Genes: HK45_RS07415, WP_002898180.1, HK45_RS21480, WP_002915159.1, HK45_RS14600, WP_004152486.1, WP_002883307.1, HK45_RS21465, WP_002910100.1, HK45_RS07755, WP_002883303.1, HK45_RS21470, HK45_RS14605, HK45_RS14560, WP_004152487.1, HK45_RS14580

Subsystem: Nucleotide sugar metabolism